Lactobacillus gastricus DSM 16045 (Tjmoutinho/Lactobacillus): D-Glutamine and D-glutamate metabolism
Organism: Limosilactobacillus gastricus DSM 16045
3 reactions and 3 genes.
The model file names no subsystems; reactions are grouped by the subsystem or pathway that their identifiers have in BiGG, VMH, KEGG or MetaCyc, so a group may be only a fragment of its pathway.

reaction | equation | compartment | EC | gene rule | PMID
rxn00193_c: glutamate racemase | L-Glutamate <=> D-Glutamate | cytosol | 5.1.1.3 | 1423749_._3_._peg_._1274 or 1423749_._3_._peg_._887 | -
rxn02008_c: UDP-N-acetylmuramoyl-L-alanine:D-glutamate ligase(ADP-forming) | ATP + D-Glutamate + UDP-N-acetylmuramoyl-L-alanine => ADP + Phosphate + H+ + UDP-N-acetylmuramoyl-L-alanyl-D-glutamate | cytosol | 6.3.2.9 | 1423749_._3_._peg_._1608 | -
rxn02286_c: UDP-N-acetylmuramate:L-alanine ligase (ADP-forming) | ATP + L-Alanine + UDP-MurNAc => ADP + Phosphate + H+ + UDP-N-acetylmuramoyl-L-alanine | cytosol | 6.3.2.8 | - | -

Genes: 1423749_._3_._peg_._1608, 1423749_._3_._peg_._1274, 1423749_._3_._peg_._887